AGORA2 Staphylococcus aureus M0628: Reactions with no subsystem
Organism: Staphylococcus aureus M0628
13 reactions and 19 genes.

- ADP [cytosol] + 4 H+ [extracellular space] + phosphate [cytosol] -> ATP [cytosol] + H2O [cytosol] + 3 H+ [cytosol]. ATP synthase (four protons for one ATP) (EC 3.6.3.14), encoded by U5C_RS11925 and U5C_RS11910 and U5C_RS11920 and U5C_RS11930 and U5C_RS11915 and unknown genes. MetaNetX MNXR81785.
- 2 H+ [cytosol] + 0.5 O2 [cytosol] + Ubiquinol-8 [cytosol] -> H2O [cytosol] + 2 H+ [extracellular space] + Ubiquinone-8 [cytosol]. cytochrome oxidase bd (ubiquinol-8: 2 protons) (EC 1.10.3.14), encoded by 1158461.3.504.peg or 1158461.3.505.peg. MetaNetX MNXR55178.
- Hydrogen [cytosol] + 2 H+ [cytosol] + Ubiquinone-8 [cytosol] -> 2 H+ [extracellular space] + Ubiquinol-8 [cytosol]. hydrogenase (ubiquinone-8: 2 protons) (EC 1.12.99.6), encoded by unknown gene and U5C_RS06530 and unknown genes. MetaNetX MNXR69266.
- H+ + NADH + Ubiquinone-8 -> NAD+ + Ubiquinol-8 in the cytosol. NADH dehydrogenase (ubiquinone-8 ) (EC 1.6.5.3), encoded by (U5C_RS05810 or U5C_RS05825) or U5C_RS16935. MetaNetX MNXR83430.
- 2 H+ [cytosol] + Nitrate [cytosol] + Ubiquinol-8 [cytosol] -> H2O [cytosol] + 2 H+ [extracellular space] + Nitrite [cytosol] + Ubiquinone-8 [cytosol]. Nitrate reductase (Ubiquinol-8) (EC 1.7.99.4), encoded by 1158461.3.1857_3.peg or 1158461.3.1858_4.peg or 1158461.3.1859_2.peg or 1158461.3.1860_1.peg. MetaNetX MNXR55771.
- 4 H+ [cytosol] + Menaquinol 8 [cytosol] + 0.5 O2 [cytosol] -> H2O [cytosol] + 4 H+ [extracellular space] + Menaquinone 8 [cytosol]. Cytochrome oxidase, proton pump (Menaquinol) (EC 1.10.3.12), encoded by 1158461.3.476_10.peg or 1158461.3.477_9.peg or 1158461.3.478_11.peg or 1158461.3.479_12.peg.
- H+ + Menaquinone 8 + NADH -> Menaquinol 8 + NAD+ in the cytosol. NADH dehydrogenase (menaquinone-8 & 0 protons) (EC 1.6.5.3), encoded by (U5C_RS05825 or U5C_RS05810) or U5C_RS16935. MetaNetX MNXR83428.
- 2 H+ [cytosol] + Menaquinol 8 [cytosol] + 0.5 O2 [cytosol] -> H2O [cytosol] + 2 H+ [extracellular space] + Menaquinone 8 [cytosol]. cytochrome oxidase bd (menaquinol-8: 2 protons) (EC 1.10.3.12), encoded by 1158461.3.504.peg or 1158461.3.505.peg. MetaNetX MNXR68616.
- 0.0079397 10-Formyltetrahydrofolate + 0.0079397 2-Demethylmenaquinone 8 + 0.0079397 5-Methyltetrahydrofolate + 0.0079397 acyl carrier protein + 0.0018061 Peptidoglycan polymer (n subunits) + 0.0079397 Adenosylcobalamin + 0.0018061 Anteisoheptadecanoyllipoteichoic acid (n=24), linked, unsubstituted + 0.0018061 Anteisoheptadecanoyllipoteichoic acid (n=24), linked, N-acetyl-D-glucosamine + 0.0018061 Anteisoheptadecanoyllipoteichoic acid (n=24), linked, D-alanine substituted + 0.0018061 Anteisoheptadecanoyllipoteichoic acid (n=24), linked, glucose substituted + 0.26756 L-alanine + 0.0079397 S-Adenosyl-L-methionine + 0.1934 L-arginine + 0.14833 L-asparagine + 0.14833 L-aspartate + 41.2914 ATP + 0.0079397 calcium(2+) + 0.0079397 Chloride + 0.0085871 cardiolipin (tetraoctadecanoyl, n-C18:0) + 0.0085871 cardiolipin (14-methyl-hexadecanoyl, anteiso-C17) + 0.0085871 cardiolipin (15-methyl-hexadecanoyl, iso-C17) + 0.0079397 CoA + 0.0079397 Co2+ + 0.026124 CTP + 0.0079397 Cu2+ + 0.056954 L-cysteine + 0.017928 dATP + 0.0089504 dCTP + 0.0089504 dGTP + DNA replication + 0.017928 dTTP + 0.0079397 FAD + 0.0079397 Fe2+ + 0.0079397 Fe3+ + 0.261 L-glutamine + 0.261 L-glutamate + 0.40933 Glycine + 0.0018061 glycerol teichoic acid (n=45), linked, unsubstituted + 0.0018061 glycerol teichoic acid (n=45), linked, D-ala substituted + 0.0018061 glycerol teichoic acid (n=45), linked, glucose substituted + 0.0079397 Reduced glutathione + 0.042403 GTP + 41.257 H+ + 0.081948 L-histidine + 0.0018061 Isoheptadecanoyllipoteichoic acid (n=24), linked, unsubstituted + 0.0018061 Isoheptadecanoyllipoteichoic acid (n=24), linked, N-acetyl-D-glucosamine + 0.0018061 Isoheptadecanoyllipoteichoic acid (n=24), linked, D-alanine substituted + 0.0018061 Isoheptadecanoyllipoteichoic acid (n=24), linked, glucose substituted + 0.27043 L-isoleucine + 0.0079397 potassium + 0.34746 L-leucine + 0.3237 L-lysine + 0.1135 L-methionine + 0.0079397 magnesium + 0.0079397 Mn2+ + 0.0079397 Menaquinone 8 + 0.0079397 NAD+ + 0.0079397 NADP+ + 0.0085871 phosphatidylethanolamine (dioctadecanoyl, n-C18:0) + 0.0085871 Phosphatidylethanolamine (14-methyl-hexadecanoyl, anteiso-C17) + 0.0085871 Phosphatidylethanolamine (15-methyl-hexadecanoyl, iso-C17) + 0.0085871 Phosphatidylglycerol (dioctadecanoyl, n-C18:0) + 0.0085871 Phosphatidylglycerol (14-methyl-hexadecanoyl, anteiso-C17) + 0.0085871 Phosphatidylglycerol (15-methyl-hexadecanoyl, iso-C17) + 0.17619 L-phenylalanine + 0.0079397 Protoheme + 0.16103 L-proline + Protein biosynthesis + 0.0079397 Putrescine + 0.0079397 Pyridoxal 5-phosphate + 0.0079397 Ubiquinone-8 + 0.0079397 Riboflavin + RNA transcription + 0.21675 L-serine + 0.0079397 Siroheme + 0.0079397 sulfate + 0.0079397 Spermidine + 0.0018061 Stearoyllipoteichoic acid (n=24), linked, unsubstituted + 0.0018061 Stearoyllipoteichoic acid (n=24), linked, N-acetyl-D-glucosamine + 0.0018061 Stearoyllipoteichoic acid (n=24), linked, D-alanine substituted + 0.0018061 Stearoyllipoteichoic acid (n=24), linked, glucose substituted + 0.0018061 minor teichoic acid (acetylgalactosamine glucose phosphate, n=30) + 0.001806 teichuronic acid (GlcA + GalNac, 45 repeating unit) + 0.0079397 5,6,7,8-Tetrahydrofolate + 0.0079397 Thiamine diphosphate + 0.18684 L-threonine + 0.054496 L-tryptophan + 0.11104 L-tyrosine + 0.0018061 Undecaprenyl diphosphate + 0.001806 UDP-D-glucuronate + 0.028225 UTP + 0.30772 L-valine + 0.0079397 Zinc -> 0.0072242 Peptidoglycan polymer (n-1 subunits) + 41.257 ADP + 0.0079397 apoprotein + Produced biomass + 0.0079397 Cobinamide + 0.0079397 5,6-Dimethylbenzimidazole + 45.354 H2O + 41.2491 phosphate + 0.1849 Diphosphate in the cytosol. bio1, no gene assigned.
- 2 H+ [cytosol] + Menaquinol 8 [cytosol] + Nitrate [cytosol] -> H2O [cytosol] + 2 H+ [extracellular space] + Menaquinone 8 [cytosol] + Nitrite [cytosol]. Nitrate reductase (Menaquinol-8) (EC 1.7.99.4), encoded by 1158461.3.1857_3.peg or 1158461.3.1858_4.peg or 1158461.3.1859_2.peg or 1158461.3.1860_1.peg. MetaNetX MNXR69545.
- H+ + Menaquinol 8 + Trimethylamine N-oxide -> H2O + Menaquinone 8 + trimethylamine in the cytosol. Trimethylamine N-oxide reductase (menaquinol 8) (EC 1.6.6.9), no gene assigned. MetaNetX MNXR26708.
- 2-Demethylmenaquinone 8 + H+ + NADH -> 2-Demethylmenaquinol 8 + NAD+ in the cytosol. NADH dehydrogenase (demethylmenaquinone-8 & 0 protons) (EC 1.6.5.3), encoded by (U5C_RS05810 or U5C_RS05825) or U5C_RS16935. MetaNetX MNXR26765.
- 2-Demethylmenaquinol 8 + H+ + Trimethylamine N-oxide -> 2-Demethylmenaquinone 8 + H2O + trimethylamine in the cytosol. Trimethylamine N-oxide reductase (demethylmenaquinol 8) (EC 1.6.6.9), no gene assigned. MetaNetX MNXR26771.

Genes: U5C_RS11925, U5C_RS11910, U5C_RS11920, U5C_RS11930, U5C_RS11915, 1158461.3.476_10.peg, 1158461.3.477_9.peg, 1158461.3.478_11.peg, 1158461.3.479_12.peg, 1158461.3.504.peg, 1158461.3.505.peg, U5C_RS06530, U5C_RS05825, U5C_RS05810, U5C_RS16935, 1158461.3.1857_3.peg, 1158461.3.1858_4.peg, 1158461.3.1859_2.peg, 1158461.3.1860_1.peg